997872.3 (emmamglass/ProbioticsAndWomensHealth): Propanoate metabolism
Organism: Atopobium minutum 10063974
5 reactions and 11 genes.
The model file names no subsystems; reactions are grouped by the subsystem or pathway that their identifiers have in BiGG, VMH, KEGG or MetaCyc, so a group may be only a fragment of its pathway.
The model names genes by KEGG entries, such as sku:Sulku_1788. These are probably homologs, not this organism's own genes.

reaction | equation | compartment | EC | gene rule | PMID
rxn26078_c: R02528 | 2-Oxopropanal + NADPH + H+ ⇌ Acetol + NADP | cytosol | 1.1.1.- | sku:Sulku_1788 | -
rxn35425_c: 2-Oxobutanoate formate lyase | 2-Oxobutyrate + CoA ⇌ Propionyl-CoA + Formate | cytosol | 2.3.1.-, 2.3.1.54 | apv:Apar_0656 or ols:Olsu_1202 or pca:Pcar_1397 or pcat:Pcatena_05980 or apv:Apar_0655 | -
rxn28107_c: PTAALT-RXN | Phosphate + Propionyl-CoA ⇌ Propionyl phosphate + CoA | cytosol | 2.3.1.-, 2.3.1.222, 2.3.1.8 | caer:CSV91_01420 or eav:EH197_02965 or rtg:NCTC13098_06494 | -
rxn28091_c: ATP:propanoate phosphotransferase | Propionate + ATP ⇌ ADP + Propionyl phosphate | cytosol | 2.7.2.1, 2.7.2.15 | ols:Olsu_0816 | -
rxn01710_c: Propane-1,3-diol:NAD+ 1-oxidoreductase | Propanal + NADH + H+ ⇌ Optal + NAD | cytosol | 1.1.1.1, 1.1.1.202 | ols:Olsu_0321 | -